One subsystem of 154 (SBRG/bigg_models), a genome-scale metabolic model of an organism or community that the file does not name: 27 reactions and 15 genes.

1. Octadecenoate transport via proton symport
   octadecenoate (n-C18:1) [periplasm] + H+ [periplasm] => octadecenoate (n-C18:1) [cytosol] + H+ [cytosol]
   Genes: G2583_2882

2. GLYBt6pp
   Glycine betaine [periplasm] + H+ [periplasm] <=> H+ [cytosol] + Glycine betaine [cytosol]
   Genes: G2583_4937

3. Hexadecanoate transport via proton symport
   H+ [periplasm] + Hexadecanoate (n-C16:0) [periplasm] => Hexadecanoate (n-C16:0) [cytosol] + H+ [cytosol]
   Genes: G2583_2880

4. 1-deoxy-d-xyluose transport
   1-deoxy-D-xylulose [extracellular] <=> 1-deoxy-D-xylulose [periplasm]
   Genes: G2583_0277 or G2583_1752 or G2583_2756

5. Chitobiose transport via PTS
   Phosphoenolpyruvate [cytosol] + Chitobiose [periplasm] => Pyruvate [cytosol] + chitobiose-6-phosphate [cytosol]
   Genes: G2583_2182 and G2583_2184 and G2583_2183 and G2583_2947 and G2583_2948 Closed in the default model.

6. Nicotinamide riboside transport
   N-Ribosylnicotinamide [periplasm] => N-Ribosylnicotinamide [cytosol]
   Genes: G2583_0917

7. Octadecanoate transport via proton symport
   H+ [periplasm] + octadecanoate (n-C18:0) [periplasm] => octadecanoate (n-C18:0) [cytosol] + H+ [cytosol]
   Genes: G2583_2882

8. L-gulonate transport
   L-gulonate [extracellular] <=> L-gulonate [periplasm]
   Genes: G2583_0277 or G2583_1752 or G2583_2756

9. Tetradecanoate transport via proton symport
   tetradecanoate (n-C14:0) [periplasm] + H+ [periplasm] => H+ [cytosol] + tetradecanoate (n-C14:0) [cytosol]
   Genes: G2583_2883

10. Dodecanoate transport via proton symport
   H+ [periplasm] + Dodecanoate (n-C12:0) [periplasm] => Dodecanoate (n-C12:0) [cytosol] + H+ [cytosol]
   Genes: G2583_2883

11. Myo-inositol transport
   myo-Inositol [periplasm] + H+ [periplasm] => H+ [cytosol] + myo-Inositol [cytosol]

12. INSTt2r
   H+ [extracellular] + myo-Inositol [extracellular] <=> myo-Inositol [cytosol] + H+ [cytosol]

13. Tricarballylate transport into periplasm
   tricarballylate [extracellular] => tricarballylate [periplasm]

14. L-leucine transport in via sodium symport
   L-Leucine [periplasm] + Sodium [periplasm] <=> Sodium [cytosol] + L-Leucine [cytosol]
   Genes: G2583_0509

15. 4-hydroxy-L-threonine transport
   4-Hydroxy-L-threonine [extracellular] <=> 4-Hydroxy-L-threonine [periplasm]
   Genes: G2583_0277 or G2583_1752 or G2583_2756

16. S-methylmethionine permease (periplasm)
   H+ [periplasm] + S-Methyl-L-methionine [periplasm] => H+ [cytosol] + S-Methyl-L-methionine [cytosol]

17. Butyrate transport via proton symport, reversible (periplasm)
   H+ [periplasm] + Butyrate (n-C4:0) [periplasm] <=> Butyrate (n-C4:0) [cytosol] + H+ [cytosol]

18. 2-O-alpha-mannosyl-D-glycerate transport via PEP:Pyr PTS (periplasm)
   Phosphoenolpyruvate [cytosol] + 2(alpha-D-Mannosyl)-D-glycerate [periplasm] => Pyruvate [cytosol] + 2(alpha-D-Mannosyl-6-phosphate)-D-glycerate [cytosol]

19. L-idonate transport via proton symport, reversible (periplasm), EC 3.6.3
   H+ [periplasm] + L-Idonate [periplasm] <=> L-Idonate [cytosol] + H+ [cytosol]

20. 5-Dehydro-D-gluconate transport via proton symport, reversible (periplasm)
   H+ [periplasm] + 5-Dehydro-D-gluconate [periplasm] <=> H+ [cytosol] + 5-Dehydro-D-gluconate [cytosol]

21. L-xylulose transport in via proton symport (periplasm)
   H+ [periplasm] + L-Xylulose [periplasm] => L-Xylulose [cytosol] + H+ [cytosol]

22. D-allose transport via ABC system (periplasm)
   ATP [cytosol] + H2O [cytosol] + D-Allose [periplasm] => ADP [cytosol] + D-Allose [cytosol] + H+ [cytosol] + Phosphate [cytosol]

23. Xanthosine transport via proton symport (periplasm)
   H+ [periplasm] + Xanthosine [periplasm] <=> H+ [cytosol] + Xanthosine [cytosol]

24. URIt2rpp
   Uridine [periplasm] + H+ [periplasm] <=> Uridine [cytosol] + H+ [cytosol]

25. Indole transport via proton symport, irreversible (periplasm)
   Indole [cytosol] + H+ [cytosol] => H+ [periplasm] + Indole [periplasm]
   Genes: G2583_0575

26. Acetoacetate transport via proton symport  (periplasm)
   H+ [periplasm] + Acetoacetate [periplasm] <=> Acetoacetate [cytosol] + H+ [cytosol]

27. CYTDt2rpp
   Cytidine [periplasm] + H+ [periplasm] <=> Cytidine [cytosol] + H+ [cytosol]

Genes: G2583_2882, G2583_4937, G2583_2880, G2583_0277, G2583_1752, G2583_2756, G2583_2182, G2583_2184, G2583_2183, G2583_2947, G2583_2948, G2583_0917, G2583_2883, G2583_0509, G2583_0575

Subsystem: Transport